A KEGG organism pathway
Organism: Staphylococcus aureus subsp. aureus Mu50 (MRSA/VISA) (Prokaryotes > Bacteria > Bacilli > Staphylococcus)
Projected from a reference pathway through KEGG orthologs, so not all of it need apply to this organism.

Genes
- secY (SAV2230): preprotein translocase SecY subunit [K03076]
- SAV2653: similar to preprotein translocase secY [K03076]
- secE (SAV0534): preprotein translocase subunit [K03073]
- secG (SAV0778): probable protein-export membrane protein [K03075]
- secF (SAV1637): protein-export membrane protein SecDF [K12257]
- SAV1638: conserved hypothetical protein [K03210]
- SAV2090: lipoprotein precursor [K03217]
- secA (SAV0753): preprotein translocase subunit [K03070; EC 7.4.2.8]
- SAV2649: preprotein translocase secA homolog [K03070; EC 7.4.2.8]
- ffh (SAV1237): signal recognition particle homolog [K03106; EC 3.6.5.4]
- SAV1235: signal recognition particle [K03110]
- SAV0347: conserved hypothetical protein [K03116]
- SAV0346: conserved hypothetical protein [K03118]
- spsA (SAV0964): type-I signal peptidase [K03100; EC 3.4.21.89]
- spsB (SAV0965): type-1 signal peptidase 1B [K03100; EC 3.4.21.89]
- lsp (SAV1196): lipoprotein signal peptidase [K03101; EC 3.4.23.36]

This pathway is Protein export - Staphylococcus aureus subsp. aureus Mu50 (MRSA/VISA).
KEGG pathway sav03060
Class: Genetic Information Processing > Folding, sorting and degradation

The protein export is the active transport of proteins from the cytoplasm to the exterior of the cell, or to the periplasmic compartment in Gram-negative bacteria. The sec dependent pathway is the general protein export system that transports newly synthesized proteins into or across the cell membrane. The translocation channel is formed from a conserved trimeric membrane protein complex, called the Sec61/SecY complex. The twin-arginine translocation (Tat) pathway is another protein transport system that transports folded proteins in bacteria, archaea, and chloroplasts. Many Tat systems comprise three functionally different membrane proteins, TatA, TatB, and TatC, but TatA and TatE seem to have overlapping functions, with TatA having by far the more important role.
